consensus_com (YunliEricHsieh/IMIC): Reactions with no subsystem (part 76 of 162)
Organism: an organism or community that the file does not name
46886 reactions and 11786 genes.

20186. MNXR94989_c6
   H2O + MNXM735438 + MNXM205 → MNXM729302 + MNXM732620 + MNXM1401  (cytosol_6)
   Genes: HLX48_RS00340 or HLX48_RS00845 or HLX48_RS08855 and HLX48_RS01130 or HLX48_RS01240 or HLX48_RS01630 or HLX48_RS01780 or HLX48_RS02135 or HLX48_RS02840 or HLX48_RS03110 or HLX48_RS03750 or HLX48_RS04010 or HLX48_RS04215 or HLX48_RS04220 or HLX48_RS04630 or HLX48_RS04610 or HLX48_RS04615 or HLX48_RS04625 or HLX48_RS04805 or HLX48_RS04810 or HLX48_RS05015 or HLX48_RS05680 or HLX48_RS08190 or HLX48_RS08360 or HLX48_RS08755 or HLX48_RS08870 or HLX48_RS08905 or HLX48_RS11130 or HLX48_RS11580 or HLX48_RS11865 or HLX48_RS12075 or HLX48_RS12415 or HLX48_RS12455 or HLX48_RS12920 or HLX48_RS13595 or HLX48_RS13870 or HLX48_RS14220 and HLX48_RS03710 or HLX48_RS08860 and HLX48_RS09075 and HLX48_RS14520 and HLX48_RS14905 or HLX48_RS14240

20187. MNXR101554_c6
   H2O + MNXM735438 + MNXM733449 → MNXM729302 + MNXM732620 + MNXM5416  (cytosol_6)
   Genes: HLX48_RS00340 or HLX48_RS00845 or HLX48_RS08855 and HLX48_RS01130 or HLX48_RS01240 or HLX48_RS01630 or HLX48_RS01780 or HLX48_RS02135 or HLX48_RS02840 or HLX48_RS03110 or HLX48_RS03750 or HLX48_RS04010 or HLX48_RS04215 or HLX48_RS04220 or HLX48_RS04630 or HLX48_RS04610 or HLX48_RS04615 or HLX48_RS04625 or HLX48_RS04805 or HLX48_RS04810 or HLX48_RS05015 or HLX48_RS05680 or HLX48_RS08190 or HLX48_RS08360 or HLX48_RS08755 or HLX48_RS08870 or HLX48_RS08905 or HLX48_RS11130 or HLX48_RS11580 or HLX48_RS11865 or HLX48_RS12075 or HLX48_RS12415 or HLX48_RS12455 or HLX48_RS12920 or HLX48_RS13595 or HLX48_RS13870 or HLX48_RS14220 and HLX48_RS03710 or HLX48_RS08860 and HLX48_RS09075 and HLX48_RS14520 and HLX48_RS14905 or HLX48_RS14240

20188. MNXR94931_c6
   H2O + MNXM735438 + MNXM3848 → MNXM729302 + MNXM732620 + MNXM4183  (cytosol_6)
   Genes: HLX48_RS00340 or HLX48_RS00845 or HLX48_RS08855 and HLX48_RS01130 or HLX48_RS01240 or HLX48_RS01630 or HLX48_RS01780 or HLX48_RS02135 or HLX48_RS02840 or HLX48_RS03110 or HLX48_RS03750 or HLX48_RS04010 or HLX48_RS04215 or HLX48_RS04220 or HLX48_RS04630 or HLX48_RS04610 or HLX48_RS04615 or HLX48_RS04625 or HLX48_RS04805 or HLX48_RS04810 or HLX48_RS05015 or HLX48_RS05680 or HLX48_RS08190 or HLX48_RS08360 or HLX48_RS08755 or HLX48_RS08870 or HLX48_RS08905 or HLX48_RS11130 or HLX48_RS11580 or HLX48_RS11865 or HLX48_RS12075 or HLX48_RS12415 or HLX48_RS12455 or HLX48_RS12920 or HLX48_RS13595 or HLX48_RS13870 or HLX48_RS14220 and HLX48_RS03710 or HLX48_RS08860 and HLX48_RS09075 and HLX48_RS14520 and HLX48_RS14905 or HLX48_RS14240

20189. MNXR101405_c6
   H2O + MNXM735438 + MNXM734923 → MNXM729302 + MNXM732620 + MNXM730543  (cytosol_6)
   Genes: HLX48_RS00340 or HLX48_RS00845 or HLX48_RS08855 and HLX48_RS01130 or HLX48_RS01240 or HLX48_RS01630 or HLX48_RS01780 or HLX48_RS02135 or HLX48_RS02840 or HLX48_RS03110 or HLX48_RS03750 or HLX48_RS04010 or HLX48_RS04215 or HLX48_RS04220 or HLX48_RS04630 or HLX48_RS04610 or HLX48_RS04615 or HLX48_RS04625 or HLX48_RS04805 or HLX48_RS04810 or HLX48_RS05015 or HLX48_RS05680 or HLX48_RS08190 or HLX48_RS08360 or HLX48_RS08755 or HLX48_RS08870 or HLX48_RS08905 or HLX48_RS11130 or HLX48_RS11580 or HLX48_RS11865 or HLX48_RS12075 or HLX48_RS12415 or HLX48_RS12455 or HLX48_RS12920 or HLX48_RS13595 or HLX48_RS13870 or HLX48_RS14220 and HLX48_RS03710 or HLX48_RS08860 and HLX48_RS09075 and HLX48_RS14520 and HLX48_RS14905 or HLX48_RS14240

20190. MNXR109199_c6
   H2O + MNXM735438 + MNXM734904 → MNXM732620 + MNXM255 + MNXM730543  (cytosol_6)
   Genes: HLX48_RS00340 or HLX48_RS00845 or HLX48_RS08855 and HLX48_RS01130 or HLX48_RS01240 or HLX48_RS01630 or HLX48_RS01780 or HLX48_RS02135 or HLX48_RS02840 or HLX48_RS03110 or HLX48_RS03750 or HLX48_RS04010 or HLX48_RS04215 or HLX48_RS04220 or HLX48_RS04630 or HLX48_RS04610 or HLX48_RS04615 or HLX48_RS04625 or HLX48_RS04805 or HLX48_RS04810 or HLX48_RS05015 or HLX48_RS05680 or HLX48_RS08190 or HLX48_RS08360 or HLX48_RS08755 or HLX48_RS08870 or HLX48_RS08905 or HLX48_RS11130 or HLX48_RS11580 or HLX48_RS11865 or HLX48_RS12075 or HLX48_RS12415 or HLX48_RS12455 or HLX48_RS12920 or HLX48_RS13595 or HLX48_RS13870 or HLX48_RS14220 and HLX48_RS03710 or HLX48_RS08860 and HLX48_RS09075 and HLX48_RS14520 and HLX48_RS14905 or HLX48_RS14240

20191. MNXR94907_c6
   MNXM735438 + MNXM36534 → MNXM729302 + MNXM732620 + MNXM9073  (cytosol_6)
   Genes: HLX48_RS00340 or HLX48_RS00845 or HLX48_RS08855 and HLX48_RS01130 or HLX48_RS01240 or HLX48_RS01630 or HLX48_RS01780 or HLX48_RS02135 or HLX48_RS02840 or HLX48_RS03110 or HLX48_RS03750 or HLX48_RS04010 or HLX48_RS04215 or HLX48_RS04220 or HLX48_RS04630 or HLX48_RS04610 or HLX48_RS04615 or HLX48_RS04625 or HLX48_RS04805 or HLX48_RS04810 or HLX48_RS05015 or HLX48_RS05680 or HLX48_RS08190 or HLX48_RS08360 or HLX48_RS08755 or HLX48_RS08870 or HLX48_RS08905 or HLX48_RS11130 or HLX48_RS11580 or HLX48_RS11865 or HLX48_RS12075 or HLX48_RS12415 or HLX48_RS12455 or HLX48_RS12920 or HLX48_RS13595 or HLX48_RS13870 or HLX48_RS14220 and HLX48_RS03710 or HLX48_RS08860 and HLX48_RS09075 and HLX48_RS14520 and HLX48_RS14905 or HLX48_RS14240

20192. MNXR95086_c6
   MNXM735438 + MNXM3508 → MNXM729302 + MNXM732620 + MNXM9072  (cytosol_6)
   Genes: HLX48_RS00340 or HLX48_RS00845 or HLX48_RS08855 and HLX48_RS01130 or HLX48_RS01240 or HLX48_RS01630 or HLX48_RS01780 or HLX48_RS02135 or HLX48_RS02840 or HLX48_RS03110 or HLX48_RS03750 or HLX48_RS04010 or HLX48_RS04215 or HLX48_RS04220 or HLX48_RS04630 or HLX48_RS04610 or HLX48_RS04615 or HLX48_RS04625 or HLX48_RS04805 or HLX48_RS04810 or HLX48_RS05015 or HLX48_RS05680 or HLX48_RS08190 or HLX48_RS08360 or HLX48_RS08755 or HLX48_RS08870 or HLX48_RS08905 or HLX48_RS11130 or HLX48_RS11580 or HLX48_RS11865 or HLX48_RS12075 or HLX48_RS12415 or HLX48_RS12455 or HLX48_RS12920 or HLX48_RS13595 or HLX48_RS13870 or HLX48_RS14220 and HLX48_RS03710 or HLX48_RS08860 and HLX48_RS09075 and HLX48_RS14520 and HLX48_RS14905 or HLX48_RS14240

20193. MNXR111049_c6
   H2O + MNXM735438 + MNXM1321 → MNXM729302 + MNXM732620 + MNXM2752  (cytosol_6)
   Genes: HLX48_RS06930

20194. MNXR147254_c6
   MNXM735438 + MNXM732791 → MNXM732620 + MNXM730326  (cytosol_6)
   Genes: HLX48_RS01665 or HLX48_RS11495 and HLX48_RS01840 and HLX48_RS01845 and HLX48_RS01850 and HLX48_RS07270

20195. MNXR111525_c6
   H2O + MNXM735438 + MNXM1106901 → MNXM732620 + MNXM7996  (cytosol_6)
   Genes: HLX48_RS07420 and HLX48_RS07425

20196. MNXR111560_c6
   H2O + MNXM735438 + MNXM758 → MNXM732620 + MNXM6031  (cytosol_6)
   Genes: HLX48_RS07420 and HLX48_RS07425

20197. MNXR111561_c6
   H2O + MNXM735438 + MNXM905 → MNXM732620 + MNXM1103800  (cytosol_6)
   Genes: HLX48_RS07420 and HLX48_RS07425

20198. MNXR111562_c6
   H2O + MNXM735438 + MNXM628 → MNXM732620 + MNXM8212  (cytosol_6)
   Genes: HLX48_RS07420 and HLX48_RS07425

20199. MNXR111780_c6
   H2O + 2 MNXM735438 + MNXM90 → MNXM1 + 2 MNXM732620 + MNXM289  (cytosol_6)
   Genes: HLX48_RS04810

20200. MNXR191156_c6
   MNXM738702 + MNXM735438 + MNXM1174 → H2O + MNXM5 + MNXM1107209  (cytosol_6)
   Genes: HLX48_RS02900

20201. MNXR151867_c6_r
   MNXM739659 → MNXM733314  (cytosol_6)
   Genes: HLX48_RS04890

20202. MNXR95709_c6_r
   MNXM8 + MNXM89612 → MNXM1 + MNXM10 + MNXM435  (cytosol_6)
   Genes: HLX48_RS03805 or HLX48_RS04695 or HLX48_RS04700 or HLX48_RS10810 or HLX48_RS14925

20203. MNXR106738_c6
   MNXM738702 + MNXM5925 → MNXM5 + MNXM738068 + MNXM490899  (cytosol_6)
   Genes: HLX48_RS11570

20204. MNXR102266_c6
   MNXM738702 + MNXM735438 + MNXM730282 → H2O + MNXM5 + MNXM730275  (cytosol_6)
   Genes: HLX48_RS02900

20205. MNXR109273_c6
   MNXM738702 + MNXM735438 + MNXM1707 → H2O + MNXM1 + MNXM5 + MNXM1903  (cytosol_6)
   Genes: HLX48_RS10765

20206. MNXR106544_c6_r
   MNXM738702 + MNXM618 → MNXM5 + MNXM727276 + MNXM69  (cytosol_6)
   Genes: HLX48_RS13665

20207. MNXR103268_c6
   MNXM737787 + MNXM736325 → MNXM1 + MNXM1103302 + MNXM7664  (cytosol_6)
   Genes: HLX48_RS12730

20208. MNXR103270_c6
   MNXM737787 + MNXM736316 → MNXM1 + MNXM1103302 + MNXM7660  (cytosol_6)
   Genes: HLX48_RS12730

20209. MNXR146410_c6
   MNXM737787 → MNXM729302 + MNXM23  (cytosol_6)
   Genes: HLX48_RS09680 or HLX48_RS09705 or HLX48_RS11875

20210. MNXR104344_c6
   MNXM737787 → H2O + MNXM734499  (cytosol_6)
   Genes: HLX48_RS09705 or HLX48_RS11875

20211. MNXR94778_c6
   H2O + MNXM734499 → MNXM729302 + MNXM23  (cytosol_6)
   Genes: HLX48_RS09705 or HLX48_RS11875

20212. MNXR104344_c6_r
   H2O + MNXM734499 → MNXM737787  (cytosol_6)
   Genes: HLX48_RS09705 or HLX48_RS11875

20213. MNXR112540_c6
   MNXM737787 + MNXM1103753 → H2O + MNXM29 + MNXM1103747  (cytosol_6)
   Genes: HLX48_RS11905 or HLX48_RS12825

20214. MNXR135986_c6
   MNXM737787 + MNXM736330 → 2 MNXM1 + MNXM1103302 + MNXM92581  (cytosol_6)
   Genes: HLX48_RS12730

20215. MNXR135985_c6
   MNXM737787 + MNXM4507 → 2 MNXM1 + MNXM1103302 + MNXM92575  (cytosol_6)
   Genes: HLX48_RS12730

20216. MNXR146160_c6
   MNXM737787 + MNXM734067 → 2 MNXM1 + MNXM1103302 + MNXM734049  (cytosol_6)
   Genes: HLX48_RS12730

20217. MNXR104338_c6
   MNXM694 → MNXM729302 + MNXM23  (cytosol_6)
   Genes: HLX48_RS09970

20218. MNXR152257_c6
   H2O + MNXM1104702 → 2 MNXM1 + MNXM1104823 + MNXM1106068  (cytosol_6)
   Genes: HLX48_RS00695 or HLX48_RS12495

20219. MNXR97428_c6
   H2O + MNXM252 → MNXM1 + MNXM465  (cytosol_6)
   Genes: HLX48_RS04430 or HLX48_RS06920

20220. MNXR137644_c6
   MNXM252 + MNXM12236 → MNXM235 + MNXM89812  (cytosol_6)
   Genes: HLX48_RS06685

20221. MNXR137645_c6
   MNXM252 + MNXM1755 → MNXM235 + MNXM1843  (cytosol_6)
   Genes: HLX48_RS06685

20222. MNXR137904_c6
   MNXM252 + MNXM740100 → MNXM235 + MNXM376  (cytosol_6)
   Genes: HLX48_RS06685

20223. MNXR191571_c6_r
   MNXM89661 → MNXM1107753  (cytosol_6)
   Genes: HLX48_RS04365 or HLX48_RS11580 or HLX48_RS13870

20224. MNXR191427_c6_r
   MNXM89661 → H2O + MNXM1092518  (cytosol_6)
   Genes: HLX48_RS04365 or HLX48_RS11580

20225. MNXR145844_c6
   MNXM725916 → H2O + MNXM727024  (cytosol_6)
   Genes: HLX48_RS09995

20226. MNXR151655_c6_r
   2 H2O + 2 MNXM731953 → 2 MNXM1 + MNXM732620 + 2 MNXM731962  (cytosol_6)
   Genes: HLX48_RS07400

20227. MNXR154233_c6_r
   MNXM1105762 + MNXM1094012 → 2 MNXM1 + MNXM1105936 + MNXM1094013  (cytosol_6)
   Genes: HLX48_RS00955 or HLX48_RS04815

20228. MNXR154234_c6_r
   MNXM1105762 + MNXM1094014 → 2 MNXM1 + MNXM1105936 + MNXM1094015  (cytosol_6)
   Genes: HLX48_RS00955 or HLX48_RS04815

20229. MNXR154235_c6_r
   MNXM1105762 + MNXM1093996 → 2 MNXM1 + MNXM1105936 + MNXM1093997  (cytosol_6)
   Genes: HLX48_RS00955 or HLX48_RS04815

20230. MNXR154236_c6_r
   MNXM1105762 + MNXM1094000 → 2 MNXM1 + MNXM1105936 + MNXM1094001  (cytosol_6)
   Genes: HLX48_RS00955 or HLX48_RS04815

20231. MNXR154237_c6_r
   MNXM1105762 + MNXM1094025 → 2 MNXM1 + MNXM1105936 + MNXM1094026  (cytosol_6)
   Genes: HLX48_RS00955 or HLX48_RS04815

20232. MNXR154238_c6_r
   MNXM1105762 + MNXM1093698 → 2 MNXM1 + MNXM1105936 + MNXM1093699  (cytosol_6)
   Genes: HLX48_RS00955 or HLX48_RS04815

20233. MNXR154239_c6_r
   MNXM1105762 + MNXM1092710 → 2 MNXM1 + MNXM1105936 + MNXM1093998  (cytosol_6)
   Genes: HLX48_RS00955 or HLX48_RS04815

20234. MNXR154240_c6_r
   MNXM1105762 + MNXM1091994 → 2 MNXM1 + MNXM1105936 + MNXM1091996  (cytosol_6)
   Genes: HLX48_RS04815

20235. MNXR154241_c6_r
   MNXM1105762 + MNXM1091951 → 2 MNXM1 + MNXM1105936 + MNXM1091952  (cytosol_6)
   Genes: HLX48_RS04815

20236. MNXR192172_c6_r
   MNXM1105762 + MNXM1104717 → MNXM1103616 + MNXM1105936  (cytosol_6)
   Genes: HLX48_RS02400 or HLX48_RS04815

20237. MNXR152808_c6_r
   MNXM1105762 + MNXM1106007 → MNXM1093479 + MNXM1105936  (cytosol_6)
   Genes: HLX48_RS02400 or HLX48_RS04815

20238. MNXR192397_c6_r
   MNXM1105762 + MNXM1106007 → MNXM1 + MNXM1093479 + MNXM1105937  (cytosol_6)
   Genes: HLX48_RS00955 or HLX48_RS02400

20239. MNXR192173_c6_r
   MNXM1105762 + MNXM1104717 → MNXM1 + MNXM1103616 + MNXM1105937  (cytosol_6)
   Genes: HLX48_RS00955 or HLX48_RS02400

20240. rxn90105_c6
   cpd90018 → MNXM11374  (cytosol_6)
   Genes: HLX48_RS09380

20241. rxn90105_c6_r
   MNXM11374 → cpd90018  (cytosol_6)
   Genes: HLX48_RS09380

20242. MNXR189125_c6
   H2O + MNXM8 + MNXM728337 → MNXM1 + MNXM729302 + MNXM10 + MNXM1103447  (cytosol_6)
   Genes: HLX48_RS08310

20243. MNXR145703_c6_r
   MNXM1105857 → MNXM1106057  (cytosol_6)
   Genes: HLX48_RS12500

20244. MNXR145703_c6
   MNXM1106057 → MNXM1105857  (cytosol_6)
   Genes: HLX48_RS12500

20245. MNXR153200_c6
   MNXM337 → MNXM737312  (cytosol_6)
   Genes: HLX48_RS03150

20246. MNXR96711_c6
   MNXM337 → MNXM164 + MNXM23  (cytosol_6)
   Genes: HLX48_RS12715

20247. MNXR145176_c6
   MNXM164 + MNXM726465 → MNXM1 + MNXM11 + MNXM733936  (cytosol_6)
   Genes: HLX48_RS12720

20248. MNXR110956_c6
   MNXM164 + MNXM741170 → MNXM1 + MNXM11 + MNXM733462  (cytosol_6)
   Genes: HLX48_RS12720

20249. MNXR152039_c6
   H2O + MNXM73 + MNXM1137677 → MNXM9 + MNXM739664  (cytosol_6)
   Genes: HLX48_RS01295

20250. MNXR152025_c6
   H2O + MNXM739664 → MNXM9 + MNXM734869  (cytosol_6)

20251. MNXR97932_c6_r
   H2O + MNXM73 → MNXM275  (cytosol_6)
   Genes: HLX48_RS01300

20252. MNXR97932_c6
   MNXM275 → H2O + MNXM73  (cytosol_6)
   Genes: HLX48_RS01300

20253. MNXR102547_c6
   MNXM275 → MNXM727604  (cytosol_6)
   Genes: HLX48_RS00150 or HLX48_RS01010 or HLX48_RS10785

20254. MNXR102547_c6_r
   MNXM727604 → MNXM275  (cytosol_6)
   Genes: HLX48_RS00150 or HLX48_RS01010 or HLX48_RS10785

20255. MNXR147748_c6
   MNXM729189 → H2O + MNXM728530  (cytosol_6)
   Genes: HLX48_RS02415 and HLX48_RS05685

20256. MNXR147748_c6_r
   H2O + MNXM728530 → MNXM729189  (cytosol_6)
   Genes: HLX48_RS02415 and HLX48_RS05685

20257. MNXR173332_c6
   H2O + MNXM1105905 → 2 MNXM1 + MNXM727276 + MNXM1105920  (cytosol_6)
   Genes: HLX48_RS04320

20258. MNXR189353_c6_r
   MNXM1105905 → H2O + MNXM1 + MNXM1104781  (cytosol_6)
   Genes: HLX48_RS02415 and HLX48_RS05685

20259. MNXR151688_c6
   H2O + MNXM1104781 → MNXM726149  (cytosol_6)
   Genes: HLX48_RS02415 and HLX48_RS05685

20260. MNXR151623_c6
   H2O + MNXM726149 → MNXM1 + MNXM727276 + MNXM1105919  (cytosol_6)
   Genes: HLX48_RS04320

20261. MNXR151688_c6_r
   MNXM726149 → H2O + MNXM1104781  (cytosol_6)
   Genes: HLX48_RS02415 and HLX48_RS05685

20262. MNXR135783_c6_r
   MNXM8 + MNXM162372 → MNXM1 + MNXM10 + MNXM5961  (cytosol_6)
   Genes: HLX48_RS14625

20263. MNXR135844_c6
   H2O + MNXM91053 → 2 MNXM1 + MNXM66 + MNXM83847  (cytosol_6)
   Genes: HLX48_RS10350

20264. MNXR135779_c6_r
   MNXM8 + MNXM1469 → MNXM1 + MNXM10 + MNXM5960  (cytosol_6)
   Genes: HLX48_RS14625

20265. MNXR173808_c6_r
   MNXM729800 + MNXM727688 → H2O + MNXM727684  (cytosol_6)
   Genes: HLX48_RS01085

20266. MNXR173808_c6
   H2O + MNXM727684 → MNXM729800 + MNXM727688  (cytosol_6)
   Genes: HLX48_RS01085

20267. MNXR139050_c6
   MNXM341 → H2O + MNXM440  (cytosol_6)
   Genes: HLX48_RS08690

20268. MNXR188537_c6
   H2O + MNXM1103553 → MNXM1 + MNXM9 + MNXM1103285  (cytosol_6)
   Genes: HLX48_RS01540 or HLX48_RS07100 or HLX48_RS10215 or (HLX48_RS00635 and HLX48_RS14435)

20269. MNXR188543_c6
   H2O + MNXM1103553 → MNXM1 + MNXM11 + MNXM1101285  (cytosol_6)
   Genes: HLX48_RS00695 or HLX48_RS05005

20270. MNXR188551_c6
   H2O + MNXM1103553 → MNXM1103400 + MNXM332  (cytosol_6)
   Genes: HLX48_RS09940

20271. MNXR189537_c6
   H2O + MNXM1103553 → MNXM1 + MNXM1103590  (cytosol_6)
   Genes: HLX48_RS01120

20272. MNXR110978_c6
   3 H2O + MNXM1103553 → 2 MNXM1 + 2 MNXM9 + MNXM2470  (cytosol_6)
   Genes: HLX48_RS01120 or HLX48_RS04475 or HLX48_RS13010

20273. MNXR108458_c6
   MNXM1103553 + MNXM92760 → MNXM1 + MNXM11 + MNXM92324  (cytosol_6)
   Genes: HLX48_RS10870 or HLX48_RS13800

20274. MNXR108440_c6
   MNXM1102072 + MNXM92324 → MNXM1102167 + MNXM92449  (cytosol_6)
   Genes: HLX48_RS10870 or HLX48_RS13800

20275. MNXR122271_c6
   MNXM1103553 + MNXM1102072 + MNXM36 → MNXM1 + MNXM1103313 + MNXM738804 + MNXM1100966 + MNXM8975  (cytosol_6)
   Genes: HLX48_RS02580

20276. MNXR100099_c6
   H2O + MNXM1561 → MNXM1 + MNXM9 + MNXM1189  (cytosol_6)
   Genes: HLX48_RS10030

20277. MNXR191966_c6_r
   MNXM1105131 → MNXM726902  (cytosol_6)
   Genes: HLX48_RS12735

20278. MNXR191966_c6
   MNXM726902 → MNXM1105131  (cytosol_6)
   Genes: HLX48_RS12735

20279. MNXR135787_c6_r
   MNXM8 + MNXM728703 → MNXM1 + MNXM10 + MNXM5958  (cytosol_6)
   Genes: HLX48_RS14625

20280. MNXR153432_c6_r
   H2O + MNXM1106007 → MNXM1104724  (cytosol_6)
   Genes: HLX48_RS02415 or HLX48_RS04825 or HLX48_RS04835 or HLX48_RS05685

20281. MNXR153432_c6
   MNXM1104724 → H2O + MNXM1106007  (cytosol_6)
   Genes: HLX48_RS02415 or HLX48_RS04825 or HLX48_RS04835 or HLX48_RS05685

20282. MNXR146572_c6
   MNXM1102072 + MNXM733034 → MNXM1 + MNXM1102167 + MNXM2741  (cytosol_6)
   Genes: HLX48_RS13165

20283. MNXR110922_c6
   MNXM1102072 + MNXM414 → MNXM1 + MNXM1102167 + MNXM2152  (cytosol_6)
   Genes: HLX48_RS00015 or HLX48_RS02945

20284. MNXR149828_c6
   MNXM1102072 + MNXM2152 → MNXM1102167 + MNXM739345  (cytosol_6)
   Genes: HLX48_RS00015 or HLX48_RS02945

20285. MNXR108154_c6
   MNXM1102072 + MNXM92585 → MNXM1 + MNXM1102167 + MNXM93814  (cytosol_6)
   Genes: HLX48_RS00005

20286. MNXR146260_c6
   MNXM1102072 + MNXM741386 → MNXM1102167 + MNXM739987  (cytosol_6)
   Genes: HLX48_RS14295

20287. MNXR188926_c6
   MNXM1102072 + MNXM5121 → MNXM1 + MNXM1102167 + MNXM4488  (cytosol_6)
   Genes: HLX48_RS13165

20288. MNXR189261_c6
   MNXM1102072 + MNXM90444 → MNXM1 + MNXM1102167 + MNXM1104227  (cytosol_6)
   Genes: HLX48_RS10180

20289. MNXR146991_c6
   MNXM1102072 + MNXM740279 → MNXM1 + MNXM1102167 + MNXM1104922  (cytosol_6)
   Genes: HLX48_RS12655

20290. MNXR173584_c6
   MNXM1102072 + MNXM736936 → MNXM1 + MNXM1102167 + MNXM736934  (cytosol_6)
   Genes: HLX48_RS10180

20291. MNXR145013_c6_r
   MNXM8 + MNXM728793 → MNXM1 + MNXM10 + MNXM172  (cytosol_6)
   Genes: HLX48_RS01130 or HLX48_RS01780 or HLX48_RS04220 or HLX48_RS04615 or HLX48_RS08190 or HLX48_RS08755 or HLX48_RS08905

20292. MNXR190887_c6
   MNXM145 → MNXM1 + MNXM39 + MNXM1102295  (cytosol_6)
   Genes: HLX48_RS13010

20293. MNXR189850_c6_r
   MNXM145 → MNXM1104056  (cytosol_6)
   Genes: HLX48_RS12410

20294. MNXR95132_c6_r
   MNXM145 → MNXM1137677  (cytosol_6)
   Genes: HLX48_RS07565

20295. MNXR95132_c6
   MNXM1137677 → MNXM145  (cytosol_6)
   Genes: HLX48_RS07565

20296. MNXR104384_c6
   H2O + MNXM820 → MNXM1 + MNXM729302 + MNXM25 + MNXM159  (cytosol_6)
   Genes: HLX48_RS02840

20297. MNXR146751_c6_r
   MNXM731281 → MNXM169454  (cytosol_6)

20298. MNXR188525_c6
   H2O + MNXM1104385 → MNXM9 + MNXM1103769  (cytosol_6)
   Genes: HLX48_RS04040

20299. MNXR173282_c6
   H2O + MNXM1103769 → MNXM174 + MNXM3548  (cytosol_6)

20300. MNXR145907_c6
   MNXM1104555 + MNXM741333 → 2 MNXM1 + MNXM1103458 + MNXM726339 + MNXM729075  (cytosol_6)
   Genes: HLX48_RS03035 or HLX48_RS07145 or HLX48_RS12560 or (HLX48_RS03035 and HLX48_RS12560) or (HLX48_RS07145 and HLX48_RS12560)

20301. MNXR188613_c6
   H2O + MNXM1104555 → 2 MNXM1 + MNXM1103458 + MNXM58  (cytosol_6)
   Genes: HLX48_RS00695 or HLX48_RS12495

20302. MNXR190738_c6
   H2O + MNXM1104555 → MNXM9 + MNXM1103086  (cytosol_6)
   Genes: HLX48_RS12535

20303. MNXR146906_c6
   H2O + MNXM729261 → 2 MNXM1 + MNXM727276 + MNXM739620  (cytosol_6)
   Genes: HLX48_RS03835 or HLX48_RS12020 or HLX48_RS13320

20304. MNXR102048_c6
   H2O + MNXM394 → MNXM1 + MNXM9 + MNXM152  (cytosol_6)

20305. MNXR105198_c6_r
   H2O + MNXM732308 → MNXM147789  (cytosol_6)
   Genes: HLX48_RS02415 or HLX48_RS04825 or HLX48_RS04835 or HLX48_RS05685

20306. MNXR100745_c6_r
   MNXM8 + MNXM147789 → MNXM1 + MNXM10 + MNXM147794  (cytosol_6)
   Genes: HLX48_RS00950 or HLX48_RS02410 or HLX48_RS05685

20307. MNXR95853_c6
   MNXM916 → H2O + MNXM1 + MNXM911  (cytosol_6)

20308. MNXR188239_c6_r
   H2O + MNXM1104673 → MNXM1103908  (cytosol_6)
   Genes: HLX48_RS02415 and HLX48_RS05685

20309. MNXR188239_c6
   MNXM1103908 → H2O + MNXM1104673  (cytosol_6)
   Genes: HLX48_RS02415 and HLX48_RS05685

20310. MNXR107991_c6
   H2O + MNXM1103908 → 2 MNXM1 + MNXM727276 + MNXM872  (cytosol_6)
   Genes: HLX48_RS04320

20311. MNXR190438_c6
   H2O + MNXM1103908 → 2 MNXM1 + MNXM727276 + MNXM872  (cytosol_6)
   Genes: HLX48_RS04320

20312. MNXR134955_c6
   MNXM728536 + MNXM731940 → MNXM13 + MNXM740696 + MNXM10116  (cytosol_6)
   Genes: HLX48_RS13175 or HLX48_RS00390 and HLX48_RS13270

20313. MNXR188527_c6
   H2O + MNXM1101868 → MNXM9 + MNXM1103335  (cytosol_6)
   Genes: HLX48_RS04040 or HLX48_RS13605

20314. MNXR99125_c6
   H2O + MNXM90185 → MNXM1 + MNXM740692 + MNXM750  (cytosol_6)
   Genes: HLX48_RS07820

20315. MNXR114019_c6
   MNXM1106164 + MNXM726864 → MNXM1140 + MNXM1108542  (cytosol_6)
   Genes: HLX48_RS01065

20316. MNXR114019_c6_r
   MNXM1140 + MNXM1108542 → MNXM1106164 + MNXM726864  (cytosol_6)
   Genes: HLX48_RS01065

20317. MNXR152761_c6_r
   MNXM729920 → MNXM1105999  (cytosol_6)

20318. MNXR150155_c6
   H2O + MNXM728618 → MNXM1 + MNXM1043 + MNXM740696  (cytosol_6)

20319. MNXR100340_c6
   MNXM509 + MNXM222 → MNXM223 + MNXM69  (cytosol_6)
   Genes: HLX48_RS09890 or (HLX48_RS01840 and HLX48_RS01845 and HLX48_RS01850)

20320. MNXR101275_c6
   MNXM509 + MNXM731835 → MNXM23 + MNXM223  (cytosol_6)
   Genes: HLX48_RS11485 and HLX48_RS11490 and HLX48_RS11495

20321. MNXR148506_c6
   H2O + MNXM726235 → MNXM1 + MNXM402 + MNXM740696  (cytosol_6)
   Genes: HLX48_RS02775 or HLX48_RS13800

20322. MNXR163238_c6
   MNXM731056 + MNXM1101474 → MNXM1 + MNXM1103932 + MNXM1102128  (cytosol_6)
   Genes: HLX48_RS01185

20323. MNXR188499_c6
   H2O + MNXM1101474 → MNXM1 + MNXM9 + MNXM1102128  (cytosol_6)

20324. MNXR150158_c6
   H2O + MNXM728548 → MNXM1 + MNXM314 + MNXM740696  (cytosol_6)

20325. MNXR99850_c6_r
   MNXM405 → MNXM1453  (cytosol_6)

20326. MNXR188549_c6
   H2O + MNXM1103428 → 2 MNXM1 + MNXM11 + MNXM1101868  (cytosol_6)
   Genes: HLX48_RS00695 or HLX48_RS12495

20327. MNXR99093_c6
   H2O + MNXM162426 → MNXM1 + MNXM740692 + MNXM1107981  (cytosol_6)
   Genes: HLX48_RS07820

20328. MNXR95377_c6
   H2O + MNXM817 → MNXM26 + MNXM741175  (cytosol_6)
   Genes: HLX48_RS05000 or HLX48_RS08200 or HLX48_RS14145

20329. MNXR104300_c6
   H2O + MNXM729177 → MNXM25 + MNXM644  (cytosol_6)
   Genes: HLX48_RS05235 or HLX48_RS11535

20330. MNXR97143_c6
   MNXM644 → MNXM529  (cytosol_6)
   Genes: HLX48_RS06975

20331. MNXR97143_c6_r
   MNXM529 → MNXM644  (cytosol_6)
   Genes: HLX48_RS06975

20332. MNXR152885_c6
   MNXM1104453 + MNXM736126 → MNXM1 + MNXM11 + MNXM1103365  (cytosol_6)
   Genes: HLX48_RS00210

20333. MNXR190472_c6
   MNXM1104453 + MNXM1993 → MNXM11 + MNXM6123  (cytosol_6)
   Genes: HLX48_RS02490

20334. MNXR190476_c6
   MNXM1104453 + MNXM1156 → MNXM11 + MNXM3196  (cytosol_6)

20335. MNXR111796_c6
   MNXM1104453 + MNXM1413 → MNXM11 + MNXM6953  (cytosol_6)

20336. MNXR146535_c6
   MNXM1104453 + MNXM740930 → MNXM11 + MNXM5574  (cytosol_6)

20337. MNXR152886_c6_r
   MNXM1104453 + MNXM736127 → MNXM1 + MNXM11 + MNXM1103365  (cytosol_6)
   Genes: HLX48_RS00210

20338. MNXR188247_c6_r
   MNXM1104518 → H2O + MNXM1101868  (cytosol_6)
   Genes: HLX48_RS01135

20339. MNXR111795_c6
   2 H2O + 2 MNXM735438 + MNXM1156 → 2 MNXM732620 + MNXM8201  (cytosol_6)
   Genes: HLX48_RS07420 and HLX48_RS07425

20340. MNXR153848_c6
   MNXM3453 + MNXM89949 → MNXM739991 + MNXM740692  (cytosol_6)
   Genes: HLX48_RS13635

20341. MNXR153852_c6
   MNXM89949 + MNXM3448 → MNXM740692 + MNXM739592  (cytosol_6)
   Genes: HLX48_RS13635

20342. MNXR99103_c6
   H2O + MNXM89949 → MNXM1 + MNXM740692 + MNXM1107900  (cytosol_6)
   Genes: HLX48_RS07820

20343. MNXR153444_c6
   MNXM649 → MNXM23 + MNXM739946  (cytosol_6)
   Genes: HLX48_RS10715

20344. MNXR123213_c6
   H2O + MNXM734080 → MNXM9 + MNXM341  (cytosol_6)
   Genes: HLX48_RS09960

20345. MNXR173273_c6
   MNXM734080 → H2O + MNXM90136  (cytosol_6)
   Genes: HLX48_RS04075 or HLX48_RS08690

20346. MNXR106886_c6_r
   MNXM162989 → MNXM114  (cytosol_6)
   Genes: HLX48_RS01760

20347. MNXR176057_c6
   MNXM731940 + MNXM727159 → MNXM13 + MNXM740696 + MNXM725938  (cytosol_6)
   Genes: HLX48_RS13175

20348. MNXR146295_c6
   MNXM731818 → MNXM123 + MNXM1108057  (cytosol_6)
   Genes: HLX48_RS06910

20349. MNXR146810_c6_r
   MNXM726277 → MNXM736417 + MNXM490899  (cytosol_6)
   Genes: none (spontaneous)

20350. MNXR96524_c6
   H2O + MNXM148172 → MNXM1 + MNXM4772  (cytosol_6)
   Genes: HLX48_RS03075 or HLX48_RS03060 or HLX48_RS04405 or HLX48_RS09745 or HLX48_RS09925 or HLX48_RS12025 or HLX48_RS12030

20351. MNXR101036_c6
   H2O + MNXM4772 → MNXM1 + 2 MNXM1101285  (cytosol_6)

20352. MNXR110950_c6
   MNXM811 + MNXM83 → MNXM1 + MNXM11 + MNXM741170  (cytosol_6)
   Genes: HLX48_RS10560

20353. MNXR195401_c6
   7 MNXM83 + MNXM1102546 → 7 MNXM1 + 7 MNXM11 + MNXM1137674  (cytosol_6)
   Genes: HLX48_RS13225

20354. MNXR153395_c6
   7 MNXM83 + MNXM1103344 → 7 MNXM1 + 7 MNXM11 + MNXM731628  (cytosol_6)
   Genes: HLX48_RS10560

20355. MNXR110952_c6
   MNXM83 + MNXM731628 → MNXM1 + MNXM11 + MNXM1137674  (cytosol_6)
   Genes: HLX48_RS13225

20356. MNXR112685_c6
   7 MNXM83 + MNXM100 → 7 MNXM1 + 7 MNXM11 + MNXM741170  (cytosol_6)
   Genes: HLX48_RS10560

20357. MNXR112252_c6
   MNXM83 + MNXM7287 → 3 MNXM1 + MNXM11 + MNXM731628  (cytosol_6)
   Genes: HLX48_RS13225

20358. MNXR112251_c6
   MNXM83 + MNXM7288 → MNXM1 + MNXM11 + MNXM7287  (cytosol_6)
   Genes: HLX48_RS13225

20359. MNXR112250_c6
   MNXM83 + MNXM7285 → MNXM1 + MNXM11 + MNXM7288  (cytosol_6)
   Genes: HLX48_RS13225

20360. MNXR112249_c6
   MNXM83 + MNXM7286 → MNXM1 + MNXM11 + MNXM7285  (cytosol_6)
   Genes: HLX48_RS13225

20361. MNXR191093_c6
   MNXM83 + MNXM1103344 → MNXM1 + MNXM11 + MNXM1102546  (cytosol_6)
   Genes: HLX48_RS13225

20362. MNXR95529_c6
   H2O + MNXM328 → MNXM729302 + MNXM1243  (cytosol_6)
   Genes: HLX48_RS00270

20363. MNXR190946_c6
   H2O + MNXM1104543 → 2 MNXM1 + MNXM728294 + MNXM373  (cytosol_6)
   Genes: HLX48_RS00695 or HLX48_RS12495

20364. MNXR146294_c6
   MNXM731817 → MNXM123 + MNXM1108056  (cytosol_6)
   Genes: HLX48_RS06910

20365. MNXR192416_c6
   MNXM1108056 → MNXM9407  (cytosol_6)
   Genes: none (spontaneous)

20366. MNXR101756_c6
   H2O + MNXM9407 → MNXM30887  (cytosol_6)
   Genes: none (spontaneous)

20367. MNXR160220_c6_r
   H2O + MNXM8 + MNXM1093976 → MNXM10 + MNXM735438 + MNXM1093688  (cytosol_6)

20368. MNXR97217_c6
   H2O + MNXM735438 + MNXM7300 → MNXM729302 + MNXM732620 + MNXM3565  (cytosol_6)
   Genes: HLX48_RS00340 or HLX48_RS00845 or HLX48_RS08855 and HLX48_RS01130 or HLX48_RS01240 or HLX48_RS01630 or HLX48_RS01780 or HLX48_RS02135 or HLX48_RS02840 or HLX48_RS03110 or HLX48_RS03750 or HLX48_RS04010 or HLX48_RS04215 or HLX48_RS04220 or HLX48_RS04630 or HLX48_RS04610 or HLX48_RS04615 or HLX48_RS04625 or HLX48_RS04805 or HLX48_RS04810 or HLX48_RS05015 or HLX48_RS05680 or HLX48_RS08190 or HLX48_RS08360 or HLX48_RS08755 or HLX48_RS08870 or HLX48_RS08905 or HLX48_RS11130 or HLX48_RS11580 or HLX48_RS11865 or HLX48_RS12075 or HLX48_RS12415 or HLX48_RS12455 or HLX48_RS12920 or HLX48_RS13595 or HLX48_RS13870 or HLX48_RS14220 and HLX48_RS03710 or HLX48_RS08860 and HLX48_RS09075 and HLX48_RS14520 and HLX48_RS14905 or HLX48_RS14240

20369. MNXR191237_c6
   4 MNXM735438 + 2 MNXM734792 → 2 MNXM1 + 2 MNXM732620 + 2 MNXM1107908 + MNXM7176  (cytosol_6)
   Genes: HLX48_RS03580 or HLX48_RS09515

20370. MNXR111897_c6
   H2O + MNXM735438 + MNXM146538 → MNXM732620 + MNXM3565 + MNXM796  (cytosol_6)
   Genes: HLX48_RS00340 or HLX48_RS00845 or HLX48_RS08855 and HLX48_RS01130 or HLX48_RS01240 or HLX48_RS01630 or HLX48_RS01780 or HLX48_RS02135 or HLX48_RS02840 or HLX48_RS03110 or HLX48_RS03750 or HLX48_RS04010 or HLX48_RS04215 or HLX48_RS04220 or HLX48_RS04630 or HLX48_RS04610 or HLX48_RS04615 or HLX48_RS04625 or HLX48_RS04805 or HLX48_RS04810 or HLX48_RS05015 or HLX48_RS05680 or HLX48_RS08190 or HLX48_RS08360 or HLX48_RS08755 or HLX48_RS08870 or HLX48_RS08905 or HLX48_RS11130 or HLX48_RS11580 or HLX48_RS11865 or HLX48_RS12075 or HLX48_RS12415 or HLX48_RS12455 or HLX48_RS12920 or HLX48_RS13595 or HLX48_RS13870 or HLX48_RS14220 and HLX48_RS03710 or HLX48_RS08860 and HLX48_RS09075 and HLX48_RS14520 and HLX48_RS14905 or HLX48_RS14240

20371. MNXR111898_c6
   H2O + MNXM735438 + MNXM5122 → MNXM732620 + MNXM255 + MNXM3565  (cytosol_6)
   Genes: HLX48_RS00340 or HLX48_RS00845 or HLX48_RS08855 and HLX48_RS01130 or HLX48_RS01240 or HLX48_RS01630 or HLX48_RS01780 or HLX48_RS02135 or HLX48_RS02840 or HLX48_RS03110 or HLX48_RS03750 or HLX48_RS04010 or HLX48_RS04215 or HLX48_RS04220 or HLX48_RS04630 or HLX48_RS04610 or HLX48_RS04615 or HLX48_RS04625 or HLX48_RS04805 or HLX48_RS04810 or HLX48_RS05015 or HLX48_RS05680 or HLX48_RS08190 or HLX48_RS08360 or HLX48_RS08755 or HLX48_RS08870 or HLX48_RS08905 or HLX48_RS11130 or HLX48_RS11580 or HLX48_RS11865 or HLX48_RS12075 or HLX48_RS12415 or HLX48_RS12455 or HLX48_RS12920 or HLX48_RS13595 or HLX48_RS13870 or HLX48_RS14220 and HLX48_RS03710 or HLX48_RS08860 and HLX48_RS09075 and HLX48_RS14520 and HLX48_RS14905 or HLX48_RS14240

20372. MNXR152157_c6
   MNXM727501 + 2 MNXM730514 → 2 MNXM1 + MNXM270 + 2 MNXM726711 + 2 MNXM90827  (cytosol_6)
   Genes: HLX48_RS00550 or HLX48_RS10105

20373. MNXR104255_c6
   MNXM727501 + 2 MNXM146231 → 4 MNXM1 + MNXM270 + 2 MNXM726711 + 2 MNXM145924  (cytosol_6)

20374. MNXR95880_c6
   H2O + MNXM147482 → 2 MNXM1 + MNXM9 + MNXM1107900  (cytosol_6)
   Genes: HLX48_RS08305

20375. MNXR95878_c6
   H2O + MNXM147614 → 2 MNXM1 + MNXM9 + MNXM1107981  (cytosol_6)
   Genes: HLX48_RS08305

20376. MNXR95876_c6
   H2O + MNXM147470 → 2 MNXM1 + MNXM9 + MNXM402  (cytosol_6)
   Genes: HLX48_RS08305

20377. MNXR156110_c6_r
   H2O + MNXM1094261 → MNXM1091791  (cytosol_6)
   Genes: HLX48_RS04835 or HLX48_RS05685

20378. MNXR156110_c6
   MNXM1091791 → H2O + MNXM1094261  (cytosol_6)
   Genes: HLX48_RS04835 or HLX48_RS05685

20379. MNXR156109_c6_r
   H2O + MNXM1093124 → MNXM1091795  (cytosol_6)
   Genes: HLX48_RS04835 or HLX48_RS05685

20380. MNXR156109_c6
   MNXM1091795 → H2O + MNXM1093124  (cytosol_6)
   Genes: HLX48_RS04835 or HLX48_RS05685

20381. MNXR156108_c6_r
   H2O + MNXM1093301 → MNXM1091806  (cytosol_6)
   Genes: HLX48_RS04835 or HLX48_RS05685

20382. MNXR156108_c6
   MNXM1091806 → H2O + MNXM1093301  (cytosol_6)
   Genes: HLX48_RS04835 or HLX48_RS05685

20383. MNXR156107_c6_r
   H2O + MNXM1093135 → MNXM1091800  (cytosol_6)
   Genes: HLX48_RS04835 or HLX48_RS05685

20384. MNXR156107_c6
   MNXM1091800 → H2O + MNXM1093135  (cytosol_6)
   Genes: HLX48_RS04835 or HLX48_RS05685

20385. MNXR153431_c6_r
   H2O + MNXM1104717 → MNXM1104721  (cytosol_6)
   Genes: HLX48_RS02415 or HLX48_RS04825 or HLX48_RS04835 or HLX48_RS05685

20386. MNXR153431_c6
   MNXM1104721 → H2O + MNXM1104717  (cytosol_6)
   Genes: HLX48_RS02415 or HLX48_RS04825 or HLX48_RS04835 or HLX48_RS05685

20387. MNXR156105_c6_r
   H2O + MNXM1094272 → MNXM1091773  (cytosol_6)
   Genes: HLX48_RS04835 or HLX48_RS05685

20388. MNXR156105_c6
   MNXM1091773 → H2O + MNXM1094272  (cytosol_6)
   Genes: HLX48_RS04835 or HLX48_RS05685

20389. MNXR156104_c6_r
   H2O + MNXM1093137 → MNXM1091801  (cytosol_6)
   Genes: HLX48_RS04835 or HLX48_RS05685

20390. MNXR156104_c6
   MNXM1091801 → H2O + MNXM1093137  (cytosol_6)
   Genes: HLX48_RS04835 or HLX48_RS05685

20391. MNXR156103_c6_r
   H2O + MNXM1093491 → MNXM1091822  (cytosol_6)
   Genes: HLX48_RS04835 or HLX48_RS05685

20392. MNXR156103_c6
   MNXM1091822 → H2O + MNXM1093491  (cytosol_6)
   Genes: HLX48_RS04835 or HLX48_RS05685

20393. MNXR156101_c6_r
   H2O + MNXM1094269 → MNXM1091845  (cytosol_6)
   Genes: HLX48_RS04835 or HLX48_RS05685

20394. MNXR156101_c6
   MNXM1091845 → H2O + MNXM1094269  (cytosol_6)
   Genes: HLX48_RS04835 or HLX48_RS05685

20395. MNXR156100_c6_r
   H2O + MNXM1093111 → MNXM1091799  (cytosol_6)
   Genes: HLX48_RS04835 or HLX48_RS05685

20396. MNXR156100_c6
   MNXM1091799 → H2O + MNXM1093111  (cytosol_6)
   Genes: HLX48_RS04835 or HLX48_RS05685

20397. MNXR156099_c6_r
   H2O + MNXM1094429 → MNXM1091847  (cytosol_6)
   Genes: HLX48_RS04835 or HLX48_RS05685

20398. MNXR156099_c6
   MNXM1091847 → H2O + MNXM1094429  (cytosol_6)
   Genes: HLX48_RS04835 or HLX48_RS05685

20399. MNXR156106_c6_r
   H2O + MNXM1094073 → MNXM1091835  (cytosol_6)
   Genes: HLX48_RS04835 or HLX48_RS05685

20400. MNXR156106_c6
   MNXM1091835 → H2O + MNXM1094073  (cytosol_6)
   Genes: HLX48_RS04835 or HLX48_RS05685

20401. MNXR146120_c6
   H2O + MNXM728132 → MNXM1 + MNXM11 + MNXM729421  (cytosol_6)
   Genes: HLX48_RS07445 or HLX48_RS10165

20402. MNXR146118_c6
   H2O + MNXM729421 → MNXM1397  (cytosol_6)
   Genes: HLX48_RS07445

20403. MNXR156089_c6_r
   MNXM1091809 → H2O + MNXM1093436  (cytosol_6)
   Genes: HLX48_RS04835 or HLX48_RS05685

20404. MNXR156102_c6_r
   H2O + MNXM1092825 → MNXM1091778  (cytosol_6)
   Genes: HLX48_RS04835 or HLX48_RS05685

20405. MNXR156102_c6
   MNXM1091778 → H2O + MNXM1092825  (cytosol_6)
   Genes: HLX48_RS04835 or HLX48_RS05685

20406. MNXR156098_c6_r
   MNXM1091757 → H2O + MNXM1091951  (cytosol_6)
   Genes: HLX48_RS04835 or HLX48_RS05685

20407. MNXR156097_c6_r
   MNXM1091758 → H2O + MNXM1091994  (cytosol_6)
   Genes: HLX48_RS04835 or HLX48_RS05685

20408. MNXR156095_c6_r
   MNXM1091834 → H2O + MNXM1094025  (cytosol_6)
   Genes: HLX48_RS04835 or HLX48_RS05685

20409. MNXR156093_c6_r
   MNXM1091827 → H2O + MNXM1093996  (cytosol_6)
   Genes: HLX48_RS04835 or HLX48_RS05685

20410. MNXR156091_c6_r
   MNXM1091830 → H2O + MNXM1094012  (cytosol_6)
   Genes: HLX48_RS04835 or HLX48_RS05685

20411. MNXR156096_c6_r
   MNXM1091825 → H2O + MNXM1093698  (cytosol_6)
   Genes: HLX48_RS04835 or HLX48_RS05685

20412. MNXR156094_c6_r
   MNXM1091828 → H2O + MNXM1094000  (cytosol_6)
   Genes: HLX48_RS04835 or HLX48_RS05685

20413. MNXR156092_c6_r
   MNXM1091831 → H2O + MNXM1094014  (cytosol_6)
   Genes: HLX48_RS04835 or HLX48_RS05685

20414. MNXR156090_c6_r
   MNXM1091826 → H2O + MNXM1093833  (cytosol_6)
   Genes: HLX48_RS04835 or HLX48_RS05685

20415. MNXR156088_c6_r
   MNXM1091802 → H2O + MNXM1093195  (cytosol_6)
   Genes: HLX48_RS04835 or HLX48_RS05685

20416. MNXR134798_c6
   H2O + MNXM1103344 + MNXM78362 → MNXM1 + MNXM11 + MNXM727785  (cytosol_6)
   Genes: HLX48_RS05110

20417. MNXR195383_c6
   MNXM664 → MNXM1137654  (cytosol_6)

20418. MNXR192398_c6_r
   MNXM8 + MNXM1107675 → MNXM1 + MNXM10 + MNXM1106  (cytosol_6)

20419. MNXR100552_c6
   MNXM984 → H2O + MNXM920  (cytosol_6)

20420. MNXR188379_c6_r
   H2O + MNXM920 → MNXM1104627  (cytosol_6)

20421. MNXR188379_c6
   MNXM1104627 → H2O + MNXM920  (cytosol_6)

20422. MNXR100552_c6_r
   H2O + MNXM920 → MNXM984  (cytosol_6)

20423. MNXR143678_c6_r
   MNXM984 → MNXM1104627  (cytosol_6)

20424. MNXR103156_c6
   MNXM1489 → MNXM1455  (cytosol_6)

20425. MNXR135812_e6
   Iron (Fe3+) + Enterochelin → Fe-enterochlin  (extracellular space)

20426. MNXR99538_c5
   2 Citrate [extracellular space] + Iron (Fe3+) [extracellular space] + MNXM3 [cytosol_5] + H2O [cytosol_5] → MNXM1 [cytosol_5] + MNXM9 [cytosol_5] + MNXM40333 [cytosol_5] + 2 MNXM1107753 [cytosol_5] + MNXM726712 [cytosol_5]
   Genes: HLX47_RS01210

20427. MNXR154367_c5
   MNXM1107753 → H2O + MNXM1092518  (cytosol_5)
   Genes: HLX47_RS01905

20428. MNXR191427_c5
   H2O + MNXM1092518 → MNXM89661  (cytosol_5)
   Genes: HLX47_RS01905

20429. MNXR191204_c5
   MNXM5 + MNXM89661 → MNXM1 + MNXM738702 + MNXM1093495  (cytosol_5)
   Genes: HLX47_RS10950

20430. MNXR105305_c5
   MNXM1 + MNXM1093495 → MNXM20 + MNXM13  (cytosol_5)
   Genes: HLX47_RS10950

20431. MNXR108735_c5
   MNXM13 + MNXM1105983 → MNXM1 + MNXM737371  (cytosol_5)
   Genes: HLX47_RS10240

20432. MNXR94787_c5
   MNXM1 + MNXM10 + MNXM114283 → MNXM1565 + MNXM8  (cytosol_5)

20433. MNXR100801_c5_r
   MNXM1565 + MNXM8 → MNXM1 + MNXM10 + MNXM963  (cytosol_5)
   Genes: HLX47_RS05740

20434. MNXR154175_c5
   MNXM10 + MNXM473 → MNXM8 + MNXM1093929  (cytosol_5)
   Genes: HLX47_RS13120

20435. MNXR154175_c5_r
   MNXM8 + MNXM1093929 → MNXM10 + MNXM473  (cytosol_5)
   Genes: HLX47_RS13120

20436. MNXR95709_c5
   MNXM1 + MNXM10 + MNXM435 → MNXM8 + MNXM89612  (cytosol_5)
   Genes: HLX47_RS04565 or HLX47_RS12785 or HLX47_RS13120

20437. MNXR100348_c5
   MNXM3 + MNXM89612 → MNXM1 + MNXM40333 + MNXM66  (cytosol_5)
   Genes: HLX47_RS08110

20438. MNXR190442_c5
   MNXM1 + MNXM1024 + MNXM1103447 → MNXM13 + MNXM9096  (cytosol_5)

20439. MNXR153145_c5
   MNXM3 + MNXM13 + MNXM729302 → 2 MNXM1 + MNXM40333 + MNXM138  (cytosol_5)
   Genes: HLX47_RS07720

20440. MNXR192558_c5
   MNXM1108206 + MNXM138 → MNXM1 + MNXM9 + MNXM465  (cytosol_5)
   Genes: HLX47_RS09680

20441. MNXR190444_c5
   MNXM1 + MNXM1103447 → MNXM2604 + MNXM13  (cytosol_5)
   Genes: HLX47_RS13795

20442. MNXR100482_c5
   H2O + MNXM13 → MNXM1 + MNXM60  (cytosol_5)
   Genes: none (spontaneous)

20443. MNXR95065_c5
   MNXM1 + MNXM738702 + MNXM963 → MNXM341 + MNXM5  (cytosol_5)
   Genes: HLX47_RS01270 or HLX47_RS05115

20444. MNXR107148_c5
   MNXM8 + MNXM341 → MNXM1 + MNXM10 + MNXM963  (cytosol_5)
   Genes: HLX47_RS05115 or HLX47_RS05175

20445. MNXR95725_c5
   MNXM1 + MNXM10 + MNXM75 → MNXM8 + MNXM1108092  (cytosol_5)
   Genes: HLX47_RS04565 or HLX47_RS12785 or HLX47_RS13120

20446. MNXR95726_c5
   MNXM5 + MNXM1108092 → MNXM1 + MNXM738702 + MNXM75  (cytosol_5)
   Genes: HLX47_RS02080

20447. MNXR110575_c5
   MNXM1 + MNXM2124 → MNXM13 + MNXM2212  (cytosol_5)
   Genes: none (spontaneous)

20448. MNXR103096_c5
   H2O + MNXM13 + MNXM73 → MNXM1 + MNXM9 + MNXM46  (cytosol_5)
   Genes: HLX47_RS08225

20449. MNXR151587_c5
   MNXM1 + MNXM23 + MNXM159 → MNXM13 + MNXM726902  (cytosol_5)
   Genes: HLX47_RS11925 or HLX47_RS11920

20450. MNXR136160_c5
   MNXM3 + H2O + MNXM13 + MNXM1105983 → 2 MNXM1 + MNXM9 + MNXM40333 + MNXM737371  (cytosol_5)
   Genes: HLX47_RS10235

20451. MNXR95270_c5
   MNXM1 + MNXM1103847 → MNXM13 + MNXM664  (cytosol_5)
   Genes: HLX47_RS05220

20452. MNXR124092_c5
   MNXM3 + H2O + MNXM13 + MNXM117 → 2 MNXM1 + MNXM9 + MNXM40333 + MNXM1122  (cytosol_5)
   Genes: HLX47_RS03200 or HLX47_RS02830 or HLX47_RS09995 and HLX47_RS09665

20453. MNXR95786_c5
   3 MNXM1 + H2O + MNXM1122 → 2 MNXM13 + 2 MNXM729302  (cytosol_5)
   Genes: (HLX47_RS00675 and HLX47_RS00680) or (HLX47_RS00675 and HLX47_RS03215) or (HLX47_RS00680 and HLX47_RS03210) or (HLX47_RS03215 and HLX47_RS03210)

20454. rxn90070_c5
   MNXM1 + MNXM13 + 2 MNXM169 → 2 MNXM178 + MNXM39  (cytosol_5)
   Genes: HLX47_RS04215